One subsystem of AAA024D14Balanced (celawson87/reverseEcology), a genome-scale metabolic model of an organism or community that the file does not name: 5 reactions and 2 genes.

reaction | equation | compartment | EC | gene rule | PMID
1-Deoxy-D-xylulose-5-phosphate isomeroreductase | NADP + 2-C-methyl-D-erythritol4-phosphate ⇌ H+ + NADPH + 1-deoxy-D-xylulose5-phosphate | cytoplasm | 1.1.1.267 | kb|g.236155.CDS.679 | -
isopentenyl-diphosphate:NAD(P)+ oxidoreductase | H+ + NADPH + 1-Hydroxy-2-methyl-2-butenyl 4-diphosphate → Isopentenyldiphosphate + H2O + NADP | cytoplasm | 1.17.1.2 | kb|g.236155.CDS.752 | -
dimethyallyl diphosphate:NADP+ oxidoreductase | H2O + NADP + DMAPP → H+ + NADPH + 1-Hydroxy-2-methyl-2-butenyl 4-diphosphate | cytoplasm | 1.17.1.2 | kb|g.236155.CDS.752 | -
1-hydroxy-2-methyl-2-(E)-butenyl 4-diphosphate reductase (ipdp) | H+ + NADH + 1-Hydroxy-2-methyl-2-butenyl 4-diphosphate → Isopentenyldiphosphate + H2O + NAD | cytoplasm | 1.17.1.2 | kb|g.236155.CDS.752 | -
1-hydroxy-2-methyl-2-(E)-butenyl 4-diphosphate reductase (dmpp) | H+ + NADH + 1-Hydroxy-2-methyl-2-butenyl 4-diphosphate → H2O + NAD + DMAPP | cytoplasm | 1.17.1.2 | kb|g.236155.CDS.752 | -

Subsystem: polyprenyl synthesis|Nonmevalonate Branch of Isoprenoid Biosynthesis|Isoprenoid Biosynthesis